525326.3 (emmamglass/ProbioticsAndWomensHealth): Pyruvate metabolism
Organism: Lactobacillus paragasseri JV-V03
9 reactions and 9 genes.
The model file names no subsystems; reactions are grouped by the subsystem or pathway that their identifiers have in BiGG, VMH, KEGG or MetaCyc, so a group may be only a fragment of its pathway.
Gene identifiers with a prefix, such as spiu:SPICUR_03650, appear to be sequence matches in KEGG and can belong to other species.

reaction | equation | compartment | EC | gene rule | PMID
rxn35452_c: L-Lactate Dehydrogenase (Ferricytochrome) | 2 Cytochrome c3+ + L-Lactate ⇌ 2 Cytochrome c2+ + Pyruvate + 2 H+ | cytosol | 1.1.2.3 | spiu:SPICUR_03650 | -
rxn00152_c: Pyruvate:oxygen 2-oxidoreductase (phosphorylating) | O2 + Phosphate + Pyruvate + H+ → Acetylphosphate + H2O2 + CO2 | cytosol | 1.2.3.3 | lpw:LpgJCM5343_18210 | -
rxn34196_c: Acylphosphatase | H2O + Acetylphosphate → Phosphate + Acetate + H+ | cytosol | 3.6.1.7 | lpw:LpgJCM5343_13930 | -
rxn32413_c: ATP:acetate adenylyltransferase | ATP + Acetate → Acetyl adenylate + PPi | cytosol | 6.2.1.1 | sai:Saci_1774 | -
rxn33484_c: Acetyl Adenylate:Coa Acetyltransferase | CoA + Acetyl adenylate ⇌ AMP + Acetyl-CoA + H+ | cytosol | 6.2.1.1 | sai:Saci_1774 | -
rxn01667_c: NTP:pyruvate O2-phosphotransferase | NTP + Pyruvate ⇌ NDP + Phosphoenolpyruvate + H+ | cytosol | 2.7.1.40 | lga:LGAS_0882 | -
rxn32421_c: Phosphoenolpyruvate Carboxylase | H2O + CO2 + Phosphoenolpyruvate ⇌ Phosphate + Oxaloacetate + H+ | cytosol | 4.1.1.31 | lpw:LpgJCM5343_08580 | -
rxn34235_c: D-Lactate Dehydrogenase | NAD + D-Lactate ⇌ NADH + Pyruvate + H+ | cytosol | 1.1.1.28 | lga:LGAS_0043 | -
rxn33079_c: Glyoxalase Ii | (R)-S-Lactoylglutathione + H2O ⇌ D-Lactate + GSH + H+ | cytosol | 3.1.2.6 | run:DR864_07440 or hpk:Hprae_0689 | -

Genes: lpw:LpgJCM5343_18210, lpw:LpgJCM5343_08580, spiu:SPICUR_03650, lga:LGAS_0882, sai:Saci_1774, run:DR864_07440, hpk:Hprae_0689, lpw:LpgJCM5343_13930, lga:LGAS_0043